Pathway: Sulfur cycle - Apostichopus japonicus (Japanese sea cucumber)
KEGG pathway ajj01320
Organism: Apostichopus japonicus (Japanese sea cucumber) (Eukaryotes > Animals > other Deuterostomes > Echinoderms)
Derived from the reference map by orthology, which does not show that the pathway is active here.
Only part of this genome's gene assignments is listed here.
Class: Pathway map

[Reactions]
  Sulfate => Adenylyl sulfate. ATP + Sulfate <=> Diphosphate + Adenylyl sulfate (R00529, EC 2.7.7.4). Catalysed by 3'-phosphoadenosine 5'-phosphosulfate synthase: 139968695.
  Adenylyl sulfate => 3'-Phosphoadenylyl sulfate. ATP + Adenylyl sulfate <=> ADP + 3'-Phosphoadenylyl sulfate (R00509, EC 2.7.1.25). Catalysed by 3'-phosphoadenosine 5'-phosphosulfate synthase: 139968695.
  Hydrogen sulfide => L-Cysteine. O-Acetyl-L-serine + Hydrogen sulfide <=> L-Cysteine + Acetate (R00897, EC 2.5.1.47). Catalysed by cysteine synthase: 139969580.
